Intracellular demand in an organism or community that the file does not name
Subsystem of bg11-EX_photon_e:706.676-11_a_sunrise_30Context_Model (extrevaro/e-merlin), a genome-scale metabolic model of an organism or community that the file does not name. It holds 1 reaction.
The model file names no subsystems; reactions are grouped by the subsystem or pathway that their identifiers have in BiGG, VMH, KEGG or MetaCyc, so a group may be only a fragment of its pathway.

Boundary reactions, cytosol, leaves the system: 5-Methylthio-5-deoxy-D-ribulose 1-phosphate.